One subsystem of Path2Models BMID000000141422, a genome-scale metabolic model of Acidovorax ebreus (strain TPSY): 4 reactions and 3 genes.
The model assigns no subsystems; reactions are grouped by the KEGG pathway of their KEGG reaction, so a group may be only a fragment of its pathway. Arrows are two-way because the pipeline did not curate directions.

1. Geranylgeranyl-diphosphate:geranylgeranyl-diphosphate geranylgeranyltransferase, EC 2.5.1.32, 2.5.1.99
   2 Geranylgeranyl diphosphate <=> diphosphate(3-) + (1R,2R,3R)-prephytoene diphosphate  (intracellular)
   Genes: Dtpsy_1121
   KEGG R02065

2. prephytoene diphosphate:geranylgeranyl-diphosphate geranylgeranyltransferase, EC 2.5.1.32
   diphosphate(3-) + 15-cis-phytoene <=> (1R,2R,3R)-prephytoene diphosphate  (intracellular)
   Genes: Dtpsy_1121
   KEGG R04218

3. prephytoene diphosphate:geranylgeranyl-diphosphate geranylgeranyltransferase, EC 2.5.1.32, 2.5.1.99
   diphosphate(3-) + all-trans-phytoene <=> (1R,2R,3R)-prephytoene diphosphate  (intracellular)
   Genes: Dtpsy_1121
   KEGG R07270

4. farnesyl-diphosphate:farnesyl-diphosphate farnesyltransferase, EC 2.5.1.-, 2.5.1.103, 2.5.1.21, 2.5.1.96
   2 Farnesyl diphosphate <=> diphosphate(3-) + presqualene diphosphate  (intracellular)
   Genes: MetaCyc_GHOO_1137_MONOMER or MetaCyc_GHOO_1140_MONOMER
   KEGG R00702

Subsystem: Carotenoid biosynthesis